iSB1139 (Fxe/biomodels): Transport (part 1 of 2)
Organism: an organism or community that the file does not name
318 reactions and 323 genes.
The model file names no subsystems; reactions are grouped by the subsystem or pathway that their identifiers have in BiGG, VMH, KEGG or MetaCyc, so a group may be only a fragment of its pathway.

reaction | equation | compartment | EC | gene rule | PMID
MIRXN_49: L-carnitine uptake | L-carnitine [external] -> L-carnitine [extracellular] | several | - | - | -
MTRXN_63: choline/carnitine/glycine betaine ABC transport system | H2O [cytoplasm] + L-carnitine [extracellular] + ATP [cytoplasm] -> L-carnitine [cytoplasm] + phosphate [cytoplasm] + ADP [cytoplasm] | several | - | PFLU0812 and PFLU0813 and PFLU0814 and PFLU0815 | -
MERXN_42: L-carnitine excretion | L-carnitine [cytoplasm] -> L-carnitine [external] | several | - | - | -
MIRXN_41: H2O uptake | H2O [external] -> H2O [extracellular] | several | - | - | -
MIRXN_40: H2 uptake | H2 [external] -> H2 [extracellular] | several | - | - | -
MTRXN_58: hydrogen transport diffusion | H2 [extracellular] -> H2 [cytoplasm] | several | - | - | -
MERXN_33: H2 excretion | H2 [cytoplasm] -> H2 [external] | several | - | - | -
MIRXN_43: Hexanoate uptake | Hexanoate (n-C6:0) [external] -> Hexanoate (n-C6:0) [extracellular] | several | - | - | -
MVRXN_175__MVRXN_181: fatty-acid-CoA ligase (hexanoate transport via vectoral Co-A coupling)__fatty-acid-CoA ligase (hexanoate transport via vectoral Co-A coupling) | H+ [extracellular] + Hexanoate (n-C6:0) [extracellular] + ATP [cytoplasm] + CoA [cytoplasm] -> H+ [cytoplasm] + AMP [cytoplasm] + Hexanoyl-CoA (n-C6:0CoA) [cytoplasm] + diphosphate [cytoplasm] | several | - | PFLU4829 or PFLU4830 | -
MIRXN_42: Hexadecanoate uptake | Hexadecanoate (n-C16:0) [external] -> Hexadecanoate (n-C16:0) [extracellular] | several | - | - | -
MVRXN_174__MVRXN_180: fatty-acid-CoA ligase (hexadecanoate transport via vectoral Co-A coupling)__fatty-acid-CoA ligase (hexadecanoate transport via vectoral Co-A coupling) | H+ [extracellular] + Hexadecanoate (n-C16:0) [extracellular] + ATP [cytoplasm] + CoA [cytoplasm] -> H+ [cytoplasm] + Palmitoyl-CoA (n-C16:0CoA) [cytoplasm] + AMP [cytoplasm] + diphosphate [cytoplasm] | several | - | PFLU4829 or PFLU4830 | -
MIRXN_45: K+ uptake | K+ [external] -> K+ [extracellular] | several | - | - | -
MIRXN_44: Isocitrate uptake | isocitrate [external] -> isocitrate [extracellular] | several | - | - | -
MTRXN_60: citrate-proton symporter | H+ [extracellular] + isocitrate [extracellular] <-> H+ [cytoplasm] + isocitrate [cytoplasm] | several | - | PFLU1489 | -
MERXN_37: Isocitrate excretion | isocitrate [cytoplasm] -> isocitrate [external] | several | - | - | -
MIRXN_47: L-arginine uptake | L-arginine [external] -> L-arginine [extracellular] | several | - | - | -
ENZRXN3EM_1518: arginine/ornithine ABC transport system | H2O [cytoplasm] + L-arginine [extracellular] + ATP [cytoplasm] -> L-arginine [cytoplasm] + phosphate [cytoplasm] + ADP [cytoplasm] | several | - | PFLU1307 and PFLU1308 | -
MERXN_40: L-arginine excretion | L-arginine [cytoplasm] -> L-arginine [external] | several | - | - | -
ENZRXN3EM_1503: arginine/ornithine antiporter | L-arginine [extracellular] + L-ornithine [cytoplasm] <-> L-arginine [cytoplasm] + L-ornithine [extracellular] | several | - | PFLU4890 | -
ENZRXN3EM_1516: arginine/ornithine ABC transport system | H2O [cytoplasm] + L-ornithine [extracellular] + ATP [cytoplasm] -> L-ornithine [cytoplasm] + phosphate [cytoplasm] + ADP [cytoplasm] | several | - | PFLU1307 and PFLU1308 | -
MERXN_63: Ornithine excretion | L-ornithine [cytoplasm] -> L-ornithine [external] | several | - | - | -
MIRXN_46: L-alanine uptake | L-alanine [external] -> L-alanine [extracellular] | several | - | - | -
MTRXN_34: Branched-chain LivI / Bra ABC transporter system | H2O [cytoplasm] + L-alanine [extracellular] + ATP [cytoplasm] -> L-alanine [cytoplasm] + phosphate [cytoplasm] + ADP [cytoplasm] | several | - | PFLU1346 and PFLU1342 and PFLU1343 and PFLU1344 and PFLU1345 | -
MERXN_39: L-alanine excretion | L-alanine [cytoplasm] -> L-alanine [external] | several | - | - | -
ENZRXN3EM_1547: putative amino acid transport-related membrane protein | Na+ [extracellular] + L-alanine [extracellular] -> L-alanine [cytoplasm] + Na+ [cytoplasm] | several | - | PFLU6058 | -
ENZRXN3EM_1498__ENZRXN3EM_1512: putative phosphate transporter__low-affinity inorganic phosphate transport membrane protein | H+ [extracellular] + phosphate [extracellular] -> H+ [cytoplasm] + phosphate [cytoplasm] | several | - | PFLU4794 or PFLU1359 | -
MIRXN_71: Manganere uptake | Mn2+ [external] -> Mn2+ [extracellular] | several | - | - | -
MTRXN_72: MntH; manganese transporter | Mn2+ [extracellular] -> Mn2+ [cytoplasm] | several | - | PFLU2457 | -
MIRXN_77: O2 uptake | O2 [external] -> O2 [extracellular] | several | - | - | -
MIRXN_78: Ornithine uptake | L-ornithine [external] -> L-ornithine [extracellular] | several | - | - | -
MIRXN_8: Bicarbonate uptake | HCO3- [external] -> HCO3- [extracellular] | several | - | - | -
MTRXN_37: bicarbonate transport (Na/HCO3 cotransport) | Na+ [extracellular] + HCO3- [extracellular] -> HCO3- [cytoplasm] + Na+ [cytoplasm] | several | - | - | -
MERXN_10: Bicarbonate drain | HCO3- [cytoplasm] -> HCO3- [external] | several | - | - | -
MIRXN_9: Choline uptake | choline [external] -> choline [extracellular] | several | - | - | -
ENZRXN3EM_1664__MTRXN_39: putative choline/betaine transport-related membrane protein__BetT; choline transport via proton symport (periplasm) | H+ [extracellular] + choline [extracellular] -> H+ [cytoplasm] + choline [cytoplasm] | several | - | PFLU0249 or PFLU5683 | -
MERXN_11: Choline excretion | choline [cytoplasm] -> choline [external] | several | - | - | -
ENZRXN3EM_1636__ENZRXN3EM_1527: choline ABC transport system__high-affinity choline ABC transport system, membrane protein | H2O [cytoplasm] + ATP [cytoplasm] + choline [extracellular] -> phosphate [cytoplasm] + ADP [cytoplasm] + choline [cytoplasm] | several | - | (PFLU0812 and PFLU0813 and PFLU0814 and PFLU0815) or PFLU5683 | -
MIRXN_1: 2-Dehydro-D-gluconate uptake | 2-dehydro-D-gluconate [external] -> 2-dehydro-D-gluconate [extracellular] | several | - | - | -
MTRXN_36: 2-ketogluconate transporter | H+ [extracellular] + 2-dehydro-D-gluconate [extracellular] -> H+ [cytoplasm] + 2-dehydro-D-gluconate [cytoplasm] | several | - | PFLU2713 | -
MERXN_1: 2-Dehydro-D-gluconate excretion | 2-dehydro-D-gluconate [cytoplasm] -> 2-dehydro-D-gluconate [external] | several | - | - | -
ENZRXN3EM_1821: 2-ketogluconate reductase | gluconate [extracellular] + NADP+ [cytoplasm] <-> H+ [cytoplasm] + NADPH [cytoplasm] + 2-dehydro-D-gluconate [extracellular] | several | - | PFLU2712 | -
MIRXN_2: alpha-ketoglutarate uptake | alpha-ketoglutarate [external] -> alpha-ketoglutarate [extracellular] | several | - | - | -
ENZRXN3EM_128__ENZRXN3EM_1505: alpha-ketoglutarate permease__alpha-ketoglutarate permease | H+ [extracellular] + alpha-ketoglutarate [extracellular] -> H+ [cytoplasm] + alpha-ketoglutarate [cytoplasm] | several | - | PFLU1368 or PFLU4955 | -
MERXN_2: alpha-ketoglutarate excretion | alpha-ketoglutarate [cytoplasm] -> alpha-ketoglutarate [external] | several | - | - | -
MIRXN_3: GABA uptake | 4-aminobutyrate [external] -> 4-aminobutyrate [extracellular] | several | - | - | -
ENZRXN3EM_1659__ENZRXN3EM_162: GABA permease__GABA permease | H+ [extracellular] + 4-aminobutyrate [extracellular] -> H+ [cytoplasm] + 4-aminobutyrate [cytoplasm] | several | - | PFLU0315 or PFLU2264 | -
MERXN_3: GABA excretion | 4-aminobutyrate [cytoplasm] -> 4-aminobutyrate [external] | several | - | - | -
MIRXN_4: 4-hydroxybenzoate uptake | p-hydroxybenzoate [external] -> p-hydroxybenzoate [extracellular] | several | - | - | -
ENZRXN3EM_151_MTRXN_5: 4-hydroxybenzoate transporter__P-hydroxybenzoate transpoter | H+ [extracellular] + p-hydroxybenzoate [extracellular] -> H+ [cytoplasm] + p-hydroxybenzoate [cytoplasm] | several | - | PFLU1362 or PFLU1028 | -
MERXN_4: 4-hydroxybenzoate excretion | p-hydroxybenzoate [cytoplasm] -> p-hydroxybenzoate [external] | several | - | - | -
MIRXN_5: Acetate uptake | acetate [external] -> acetate [extracellular] | several | - | - | -
MTRXN_78__MTRXN_79: DctA; citrate and C4-dicarboxylic acids transport protein (DAACS family)__DctA2; citrate and C4-dicarboxylic acids transport protein (DAACS family) | H+ [extracellular] + acetate [extracellular] -> H+ [cytoplasm] + acetate [cytoplasm] | several | - | PFLU4717 or PFLU3500 | -
MERXN_5: Acetate excretion | acetate [cytoplasm] -> acetate [external] | several | - | - | -
MIRXN_6: Allantoin uptake | allantoin [external] -> allantoin [extracellular] | several | - | - | -
ENZRXN3EM_1173: putative allantoin permease | H+ [extracellular] + allantoin [extracellular] <-> H+ [cytoplasm] + allantoin [cytoplasm] | several | - | PFLU4643 | -
MERXN_6: Allantoin excretion | allantoin [cytoplasm] -> allantoin [external] | several | - | - | -
MIRXN_7: Ammonia uptake | ammonia [external] -> ammonia [extracellular] | several | - | - | -
MIRXN_70: Maltose uptake | maltose [external] -> maltose [extracellular] | several | - | - | -
MTRXN_25: Maltose ABC transporter | H2O [cytoplasm] + maltose [extracellular] + ATP [cytoplasm] -> maltose [cytoplasm] + phosphate [cytoplasm] + ADP [cytoplasm] | several | - | PFLU4842 and PFLU4843 and PFLU4844 and PFLU4845 and PFLU4846 | -
MIRXN_72: Molybdenum uptake | Mo2+ [external] -> Mo2+ [extracellular] | several | - | - | -
ENZRXN3EM_408: molybdenum ABC transport | H2O [cytoplasm] + Mo2+ [extracellular] + ATP [cytoplasm] -> Mo2+ [cytoplasm] + phosphate [cytoplasm] + ADP [cytoplasm] | several | - | PFLU2969 and PFLU2970 and PFLU2971 | -
MIRXN_73: Na+ uptake | Na+ [external] -> Na+ [extracellular] | several | - | - | -
MIRXN_75: Nitrate uptake | NO3- [external] -> NO3- [extracellular] | several | - | - | -
ENZRXN3EM_1168: putative nitrate/nitrite transporter | H+ [extracellular] + NO3- [extracellular] -> H+ [cytoplasm] + NO3- [cytoplasm] | several | - | PFLU4609 and PFLU4607 | -
MIRXN_76: Nitrite uptake | nitrite [external] -> nitrite [extracellular] | several | - | - | -
MTRXN_73: putative nitrate/nitrite transporter | H+ [extracellular] + nitrite [extracellular] -> H+ [cytoplasm] + nitrite [cytoplasm] | several | - | PFLU4609 and PFLU4607 | -
ENZRXN3EM_174: Alginate polymerase | alginate [cytoplasm] -> alginate [extracellular] | several | - | 3EM-165 and PFLU0988 and PFLU0987 and 3EM-166 and PFLU0985 and PFLU0984 | -
MIRXN_79: Phosphate uptake | phosphate [external] -> phosphate [extracellular] | several | - | - | -
ENZRXN3EM_754: potassium-transporting ATPase | H2O [cytoplasm] + K+ [extracellular] + ATP [cytoplasm] -> K+ [cytoplasm] + phosphate [cytoplasm] + ADP [cytoplasm] | several | - | PFLU1678 and PFLU1677 and PFLU1676 | -
MERXN_9: ATP drain | ATP [cytoplasm] -> ATP [external] | several | - | - | -
MERXN_7: Ammonia drain | ammonia [cytoplasm] -> ammonia [external] | several | - | - | -
MIRXN_38: Glycolate uptake | glycolate [external] -> glycolate [extracellular] | several | - | - | -
ENZRXN3EM_1513: glycolate permease | glycolate [extracellular] + H+ [extracellular] -> glycolate [cytoplasm] + H+ [cytoplasm] | several | - | PFLU5278 | -
MERXN_31: Glycolate excretion | glycolate [cytoplasm] -> glycolate [external] | several | - | - | -
MIRXN_39: H+ uptake | H+ [external] -> H+ [extracellular] | several | - | - | -
MIRXN_34: Glycerol uptake | glycerol [external] -> glycerol [extracellular] | several | - | - | -
ENZRXN3EM_1522: glycerol uptake facilitator protein | glycerol [extracellular] -> glycerol [cytoplasm] | several | - | PFLU1143 | -
MERXN_28: Glycerol excretion | glycerol [cytoplasm] -> glycerol [external] | several | - | - | -
MIRXN_35: Glycerol-3-phosphate uptake | sn-glycerol-3-phosphate [external] -> sn-glycerol-3-phosphate [extracellular] | several | - | - | -
ENZRXN3EM_1536: GlpT; glycerol-3-phosphate : phosphate antiporter | phosphate [cytoplasm] + sn-glycerol-3-phosphate [extracellular] -> phosphate [extracellular] + sn-glycerol-3-phosphate [cytoplasm] | several | - | PFLU5893 | -
MERXN_29: Glycerol-3-phosphate excretion | sn-glycerol-3-phosphate [cytoplasm] -> sn-glycerol-3-phosphate [external] | several | - | - | -
MIRXN_36: Glycine uptake | glycine [external] -> glycine [extracellular] | several | - | - | -
ENZRXN3EM_150__ENZRXN3EM_540: D-serine/D-alanine/glycine transporter__putative D-serine/D-alanine/glycine transporter | glycine [extracellular] + H+ [extracellular] -> glycine [cytoplasm] + H+ [cytoplasm] | several | - | PFLU2013 or PFLU3375 | -
MERXN_30: Glycine excretion | glycine [cytoplasm] -> glycine [external] | several | - | - | -
MTRXN_57: Aap; general amino acid ABC transporter | glycine [extracellular] + H2O [cytoplasm] + ATP [cytoplasm] -> glycine [cytoplasm] + phosphate [cytoplasm] + ADP [cytoplasm] | several | - | PFLU1000 and PFLU1001 and PFLU1002 and PFLU1003 | -
MIRXN_37: Uptake of glycine betaine | glycine betaine [external] -> glycine betaine [extracellular] | several | - | - | -
ENZRXN3EM_1662__ENZRXN3EM_544__ENZRXN3EM_549: putative choline/betaine transport-related membrane protein__putative proline/betaine transporter__proline/betaine transporter | glycine betaine [extracellular] + H+ [extracellular] -> glycine betaine [cytoplasm] + H+ [cytoplasm] | several | - | PFLU0249 or PFLU3383 or PFLU3438 | -
ENZRXN3EM_1338__ENZRXN3EM_18_ENZRXN3EM_334__ENZRXN3EM_4698: putative glycine betaine/L-proline-binding protein ABC transporter component__glycine betaine/L-proline ABC transporter, substrate-binding periplasmic protein__putative glycine betaine/L-proline ABC transporter, substrate-binding periplasmic protein__ENZRXN3EM-4698 | glycine betaine [extracellular] + H2O [cytoplasm] + ATP [cytoplasm] -> glycine betaine [cytoplasm] + phosphate [cytoplasm] + ADP [cytoplasm] | several | - | PFLU4652 or PFLU2592 or PFLU2935 or (PFLU5680 and PFLU5681 and PFLU5682) | -
MIRXN_30: D-ribose uptake | D-ribose [external] -> D-ribose [extracellular] | several | - | - | -
ENZRXN3EM_707: putative ribose transport system permease protein | H+ [extracellular] + D-ribose [extracellular] -> H+ [cytoplasm] + D-ribose [cytoplasm] | several | - | PFLU3726 | -
ENZRXN3EM_4718__ENZRXN3EM_1012__ENZRXN3EM_73_MTRXN_22: D-ribose ABC transporter__putative ribose transport system__Ribose ABC transporter; RbsABC__putative ribose ABC transporter | H2O [cytoplasm] + ATP [cytoplasm] + D-ribose [extracellular] -> phosphate [cytoplasm] + D-ribose [cytoplasm] + ADP [cytoplasm] | several | - | (PFLU3119 and PFLU3118 and PFLU3117) or (PFLU4158 and PFLU4159 and PFLU4160) or (PFLU3728 and PFLU3727 and PFLU3726) or (PFLU3994 and PFLU3995 and PFLU3996) | -
MIRXN_31: D-xylose uptake | D-xylose [external] -> D-xylose [extracellular] | several | - | - | -
MTRXN_12: XylFGH D-xylose ABC transporter | H2O [cytoplasm] + D-xylose [extracellular] + ATP [cytoplasm] -> phosphate [cytoplasm] + ADP [cytoplasm] + D-xylose [cytoplasm] | several | - | PFLU2298 and PFLU2299 and PFLU2300 | -
MIRXN_32: Fe2+ uptake | Fe2+ [external] -> Fe2+ [extracellular] | several | - | - | -
MTRXN_50__MTRXN_51: FbpAB; iron (II) transport via ABC system__Fe2+ transport via ABC | H2O [cytoplasm] + Fe2+ [extracellular] + ATP [cytoplasm] -> Fe2+ [cytoplasm] + phosphate [cytoplasm] + ADP [cytoplasm] | several | - | (PFLU0527 and PFLU0528) or (PFLU0590 and PFLU0591 and PFLU0592) | -
MIRXN_33: Fumarate uptake | fumarate [external] -> fumarate [extracellular] | several | - | - | -
MTRXN_52__MTRXN_53: DctA; citrate and C4-dicarboxylic acids transport protein (DAACS family)__DctA2; citrate and C4-dicarboxylic acids transport protein (DAACS family) | 2 H+ [extracellular] + fumarate [extracellular] -> fumarate [cytoplasm] + 2 H+ [cytoplasm] | several | - | PFLU4717 or PFLU3500 | -
MERXN_27: Fumarate excretion | fumarate [cytoplasm] -> fumarate [external] | several | - | - | -
MIRXN_104: Choline sulfate uptake | choline sulfate [external] -> choline sulfate [extracellular] | several | - | - | -
MVRXN_286: Choline sulfate ABC transport | H2O [cytoplasm] + choline sulfate [extracellular] + ATP [cytoplasm] -> phosphate [cytoplasm] + ADP [cytoplasm] + choline sulfate [cytoplasm] | several | - | PFLU0025 and PFLU0026 | -
MERXN_74: Choline sulfate excretion | choline sulfate [cytoplasm] -> choline sulfate [external] | several | - | - | -
MIRXN_103: L-tryptophan uptake | L-tryptophan [external] -> L-tryptophan [extracellular] | several | - | - | -
MTRXN_26__MTRXN_30: aromatic amino acid transport protein__aromatic amino acid transport; AroP2 | H+ [extracellular] + L-tryptophan [extracellular] -> H+ [cytoplasm] + L-tryptophan [cytoplasm] | several | - | PFLU4870 or PFLU5197 | -
MERXN_73: L-Tryptophan excretion | L-tryptophan [cytoplasm] -> L-tryptophan [external] | several | - | - | -
MIRXN_102: Aspartate uptake | L-aspartate [external] -> L-aspartate [extracellular] | several | - | - | -
MTRXN_62__MTRXN_38: GltP; proton glutamate/aspartate symport protein__Aspartate transport via proton symport (2 H) (periplasm); DctA | H+ [extracellular] + L-aspartate [extracellular] -> H+ [cytoplasm] + L-aspartate [cytoplasm] | several | - | PFLU0093 or PFLU4717 | -
MERXN_41: L-aspartate excretion | L-aspartate [cytoplasm] -> L-aspartate [external] | several | - | - | -
MTRXN_6_ENZRXN3EM_4723: Aap; general amino acid ABC transporter__ENZRXN3EM-4723 | H2O [cytoplasm] + L-aspartate [extracellular] + ATP [cytoplasm] -> L-aspartate [cytoplasm] + phosphate [cytoplasm] + ADP [cytoplasm] | several | - | (PFLU1000 and PFLU1001 and PFLU1002 and PFLU1003) or (PFLU1139 and PFLU1136 and PFLU1137 and PFLU1138) | -
MIRXN_101: L-arabinose uptake | L-arabinose [external] -> L-arabinose [extracellular] | several | - | - | -
MTRXN_84: AraFGH; L-arabinose ABC transporter | H2O [cytoplasm] + L-arabinose [extracellular] + ATP [cytoplasm] -> phosphate [cytoplasm] + L-arabinose [cytoplasm] + ADP [cytoplasm] | several | - | PFLU4682 and PFLU4683 and PFLU4684 | -
ENZRXN3EM_4704: ENZRXN3EM-4704 | H2O [cytoplasm] + L-arabinose [extracellular] + ATP [cytoplasm] -> phosphate [cytoplasm] + L-arabinose [cytoplasm] + ADP [cytoplasm] | several | - | PFLU4684 and PFLU4682 and PFLU4683 | -
MIRXN_100: pentanesulfonate uptake | pentanesulfonate [external] -> pentanesulfonate [extracellular] | several | - | - | -
MTRXN_83: SSuABC; alkanesulfonate ABC transport | H2O [cytoplasm] + pentanesulfonate [extracellular] + ATP [cytoplasm] -> phosphate [cytoplasm] + pentanesulfonate [cytoplasm] + ADP [cytoplasm] | several | - | PFLU5854 and PFLU5855 and PFLU5857 | -
MERXN_32: H+ excretion | H+ [cytoplasm] -> H+ [external] | several | - | - | -
MERXN_34: H2O excretion | H2O [cytoplasm] -> H2O [external] | several | - | - | -
MERXN_35: Hexadecanoate excretion | Hexadecanoate (n-C16:0) [cytoplasm] -> Hexadecanoate (n-C16:0) [external] | several | - | - | -
MERXN_36: Hexanoate excretion | Hexanoate (n-C6:0) [cytoplasm] -> Hexanoate (n-C6:0) [external] | several | - | - | -
MERXN_38: K+ excretion | K+ [cytoplasm] -> K+ [external] | several | - | - | -
MIRXN_63: L-threonine uptake | L-threonine [external] -> L-threonine [extracellular] | several | - | - | -
MTRXN_35: Branched-chain LivI / Bra ABC transporter system | L-threonine [extracellular] + ATP [cytoplasm] -> L-threonine [cytoplasm] + phosphate [cytoplasm] + ADP [cytoplasm] | several | - | PFLU1346 and PFLU1342 and PFLU1343 and PFLU1344 and PFLU1345 | -
MERXN_56: L-threonine excretion | L-threonine [cytoplasm] -> L-threonine [external] | several | - | - | -
MIRXN_62: L-serine uptake | L-serine [external] -> L-serine [extracellular] | several | - | - | -
ENZRXN3EM_1626__ENZRXN3EM_551: serine transporter__serine transporter | H+ [extracellular] + L-serine [extracellular] -> H+ [cytoplasm] + L-serine [cytoplasm] | several | - | PFLU1034 or PFLU3490 | -
MERXN_55: L-serine excretion | L-serine [cytoplasm] -> L-serine [external] | several | - | - | -
MIRXN_61: L-proline uptake | L-proline [external] -> L-proline [extracellular] | several | - | - | -
ENZRXN3EM_135__ENZRXN3EM_1704__ENZRXN3EM_546__ENZRXN3EM_550: putative amino acid transport-related, membrane protein__proline permease__putative proline/betaine transporter__proline/betaine transporter | H+ [extracellular] + L-proline [extracellular] -> H+ [cytoplasm] + L-proline [cytoplasm] | several | - | PFLU1674 or PFLU1103 or PFLU3383 or PFLU3438 | -
MERXN_54: L-proline excretion | L-proline [cytoplasm] -> L-proline [external] | several | - | - | -
ENZRXN3EM_179__ENZRXN3EM_329__ENZRXN3EM_4697__MTRXN_24: glycine betaine/L-proline ABC transporter, substrate-binding periplasmic protein__putative glycine betaine/L-proline ABC transporter, substrate-binding periplasmic protein__ENZRXN3EM-4697__putative glycine betaine/L-proline-binding protein ABC transporter component | H2O [cytoplasm] + L-proline [extracellular] + ATP [cytoplasm] -> L-proline [cytoplasm] + phosphate [cytoplasm] + ADP [cytoplasm] | several | - | PFLU2592 or PFLU2935 or (PFLU5680 and PFLU5681 and PFLU5682) or PFLU4652 | -
ENZRXN3EM_1654: sodium/proline symporter (proline permease) | L-proline [extracellular] + Na+ [extracellular] -> L-proline [cytoplasm] + Na+ [cytoplasm] | several | - | PFLU0452 | -
MIRXN_67: Malonate uptake | malonate [external] -> malonate [extracellular] | several | - | - | -
ENZRXN3EM_1529: putative malonate transporter | 2 H+ [extracellular] + malonate [extracellular] -> 2 H+ [cytoplasm] + malonate [cytoplasm] | several | - | PFLU5735 and PFLU5736 | -
MERXN_59: Malonate excretion | malonate [cytoplasm] -> malonate [external] | several | - | - | -
MIRXN_66: Magnesium uptake | Mg2+ [external] -> Mg2+ [extracellular] | several | - | - | -
MTRXN_70: MgtE; magnesium transporter | Mg2+ [extracellular] -> Mg2+ [cytoplasm] | several | - | PFLU4745 | -
ENZRXN3EM_1039__ENZRXN3EM_286: Mg(2+)/citrate complex transporter__putative Mg(2+) transporter | H+ [extracellular] + Mg2+ [extracellular] + citrate [extracellular] -> H+ [cytoplasm] + Mg2+ [cytoplasm] + citrate [cytoplasm] | several | - | PFLU4350 or PFLU2759 | -
MERXN_12: Citrate excretion | citrate [cytoplasm] -> citrate [external] | several | - | - | -
ENZRXN3EM_356__ENZRXN3EM_703: Mg(2+) transport ATPase protein B__magnesium transporting ATPase | H2O [cytoplasm] + Mg2+ [extracellular] + ATP [cytoplasm] -> Mg2+ [cytoplasm] + phosphate [cytoplasm] + ADP [cytoplasm] | several | - | PFLU2957 or (PFLU2178 and PFLU2179) | -
MIRXN_65: L-valine uptake | L-valine [external] -> L-valine [extracellular] | several | - | - | -
MTRXN_7__ENZRXN3EM_4712__ENZRXN3EM_4713__MTRXN_2_MTRXN_19__MTRXN_68: Branched-chain LivI / Bra ABC transporter system__high-affinity branched-chain amino acid transport system__high-affinity branched-chain amino acid transport system__putative branched-chain amino acid ABC transport system__High-affinity branched-chain amino acid ABC transporter__Aap; general amino acid ABC transporter | H2O [cytoplasm] + L-valine [extracellular] + ATP [cytoplasm] -> L-valine [cytoplasm] + phosphate [cytoplasm] + ADP [cytoplasm] | several | - | (PFLU1346 and PFLU1342 and PFLU1343 and PFLU1344 and PFLU1345) or (PFLU0588 and PFLU0584 and PFLU0585 and PFLU0586 and PFLU0587) or (PFLU0554 and PFLU0553 and PFLU0551 and PFLU0552 and PFLU0555 and PFLU0556) or (PFLU3855 and PFLU3853 and PFLU3852 and PFLU3854 and PFLU3856) or (PFLU3423 and PFLU3421 and PFLU3420 and PFLU3422) or (PFLU1000 and PFLU1001 and PFLU1002 and PFLU1003) | -
MERXN_58: L-valine excretion | L-valine [cytoplasm] -> L-valine [external] | several | - | - | -
MTRXN_10__MTRXN_16: branched-chain amino acid transport system II carrier protein__High-affinity branched-chain amino acid transporter | H+ [extracellular] + L-valine [extracellular] -> H+ [cytoplasm] + L-valine [cytoplasm] | several | - | PFLU1825 or PFLU2943 | -
MIRXN_64: L-tyrosine uptake | L-tyrosine [external] -> L-tyrosine [extracellular] | several | - | - | -
ENZRXN3EM_1500__ENZRXN3EM_1510: aromatic amino acid transport protein__aromatic amino acid transport; AroP2 | H+ [extracellular] + L-tyrosine [extracellular] -> H+ [cytoplasm] + L-tyrosine [cytoplasm] | several | - | PFLU4870 or PFLU5197 | -
MERXN_57: L-tyrosine excretion | L-tyrosine [cytoplasm] -> L-tyrosine [external] | several | - | - | -
MIRXN_69: Homoserine uptake | homoserine [external] -> homoserine [extracellular] | several | - | - | -
ENZRXN3EM_681: putative amino acid exporter (homoserine, HSL) | H+ [cytoplasm] + homoserine [cytoplasm] <-> H+ [extracellular] + homoserine [extracellular] | several | - | PFLU3651 | -
MIRXN_68: Chloride uptake | chloride [external] -> chloride [extracellular] | several | - | - | -
ENZRXN3EM_148__ENZRXN3EM_173: putative chloride transport-related membrane protein__putative chloride transport channel, membrane protein | H+ [extracellular] + chloride [extracellular] -> H+ [cytoplasm] + chloride [cytoplasm] | several | - | PFLU1908 or PFLU2490 | -
MTRXN_71: NhaA; sodium / proton antiporter | H+ [extracellular] + Na+ [cytoplasm] <-> H+ [cytoplasm] + Na+ [extracellular] | several | - | PFLU1332 | -
MERXN_71: Heme excretion | heme [cytoplasm] -> heme [external] | several | - | - | -
MIRXN_21: Gluconate uptake | gluconate [external] -> gluconate [extracellular] | several | - | - | -
MTRXN_13__ENZRXN3EM_1499__ENZRXN3EM_1506__ENZRXN3EM_1638: GntP; gluconate permease__putative gluconate permease__putative putative gluconate permease__putative gluconate transport-related membrane protein | gluconate [extracellular] + H+ [extracellular] -> gluconate [cytoplasm] + H+ [cytoplasm] | several | - | PFLU2355 or PFLU4810 or PFLU5180 or PFLU0695 | -
MERXN_20: Gluconate excretion | gluconate [cytoplasm] -> gluconate [external] | several | - | - | -
MIRXN_20: Galactonate uptake | D-galactonate [external] -> D-galactonate [extracellular] | several | - | - | -
ENZRXN3EM_1674: D-galactonate transporter | H+ [extracellular] + D-galactonate [extracellular] -> H+ [cytoplasm] + D-galactonate [cytoplasm] | several | - | PFLU0033 | -
MERXN_19: Galactonate excretion | D-galactonate [cytoplasm] -> D-galactonate [external] | several | - | - | -
ENZRXN3EM_137__ENZRXN3EM_1538__ENZRXN3EM_168: putative ammonia transport-related membrane protein__putative ammonium transport membrane protein__putative ammonium transport-related membrane protein | H+ [extracellular] + ammonia [extracellular] -> H+ [cytoplasm] + ammonia [cytoplasm] | several | - | PFLU1747 or PFLU5952 or PFLU2327 | -
ENZRXN3EM_1586: Alginate export_DA for fructose | 0.81 mannuronate [cytoplasm] + 0.19 acetyl-mannuronate [cytoplasm] -> Exported alginate, DA=0.19 [external] | several | - | 3EM-165 and PFLU0988 and PFLU0987 and 3EM-166 and PFLU0985 and PFLU0984 | -
ENZRXN3EM_1585: Alginate export_DA for glycerol | 0.68 mannuronate [cytoplasm] + 0.32 acetyl-mannuronate [cytoplasm] -> Exported alginate, DA=0.32 [external] | several | - | 3EM-165 and PFLU0988 and PFLU0987 and 3EM-166 and PFLU0985 and PFLU0984 | -
ENZRXN3EM_196: putative oligopeptide transport protein (ABC superfamily, membrane) | H2O [cytoplasm] + oligopeptide [extracellular] + ATP [cytoplasm] -> oligopeptide [cytoplasm] + phosphate [cytoplasm] + ADP [cytoplasm] | several | - | PFLU2637 | -
ENZRXN3EM_469_ENZRXN3EM_536: Phosphate ABC transporter__phosphate ABC transport system | H2O [cytoplasm] + phosphate [extracellular] + ATP [cytoplasm] -> 2 phosphate [cytoplasm] + ADP [cytoplasm] | several | - | (PFLU6044 and PFLU6048 and PFLU6045 and PFLU6046 and PFLU6047 and PFLU6049) or (PFLU3315 and PFLU3316 and PFLU3317 and PFLU3318) | -
ENZRXN3EM_1520__ENZRXN3EM_1655__ENZRXN3EM_170__ENZRXN3EM_4687__ENZRXN3EM_741: low affinity potassium transport system protein__putative potassium efflux system protein__putative potassium-efflux system, membrane protein__trk system potassium uptake protein trkA__putative pH adaptation potassium efflux protein | H+ [extracellular] + K+ [extracellular] -> H+ [cytoplasm] + K+ [cytoplasm] | several | - | PFLU1204 or PFLU0445 or PFLU2448 or PFLU0015 or (PFLU3865 and PFLU3866 and PFLU3867 and PFLU3868) | -
MIRXN_29: Dodecanoate uptake | Dodecanoate (n-C12:0) [external] -> Dodecanoate (n-C12:0) [extracellular] | several | - | - | -
MVRXN_172__MVRXN_178: fatty-acid-CoA ligase (dodecanoate transport via vectoral Co-A coupling)__fatty-acid-CoA ligase (dodecanoate transport via vectoral Co-A coupling) | H+ [extracellular] + ATP [cytoplasm] + CoA [cytoplasm] + Dodecanoate (n-C12:0) [extracellular] -> H+ [cytoplasm] + Dodecanoyl-CoA (n-C12:0CoA) [cytoplasm] + AMP [cytoplasm] + diphosphate [cytoplasm] | several | - | PFLU4829 or PFLU4830 | -
MIRXN_28: D-methionine uptake | D-methionine [external] -> D-methionine [extracellular] | several | - | - | -
ENZRXN3EM_4729__MTRXN_2: D-methionine ABC transporter__MetI; methionine (L and D) transporter | H2O [cytoplasm] + ATP [cytoplasm] + D-methionine [extracellular] -> phosphate [cytoplasm] + ADP [cytoplasm] + D-methionine [cytoplasm] | several | - | (PFLU0068 and PFLU0069 and PFLU0070) or (PFLU0239 and PFLU0238 and PFLU0237) | -